Microcystis_aeruginosa_TAIHU98_net_KBase_model (jackmeersman/ComputationalBiologyResearch): Riboflavin metabolism
Organism: Microcystis aeruginosa TAIHU98
9 reactions and 6 genes.
The model file names no subsystems; reactions are grouped by the subsystem or pathway that their identifiers have in BiGG, VMH, KEGG or MetaCyc, so a group may be only a fragment of its pathway.

1. D ribulose 5 phosphate formate lyase L 3 4 dihydroxybutan 2 one 4 phosphate forming, EC 4.1.99.12
   D-Ribulose5-phosphate → Formate + H+ + 3-4-dihydroxy-2-butanone4-phosphate  (cytosol_0)
   Genes: (kb|g.24499.CDS.2762) and (kb|g.24499.CDS.2762)

2. 5 amino 6 D ribitylaminouracil butanedionetransferase, EC 2.5.1.78
   4--1-D-Ribitylamino-5-aminouracil + 3-4-dihydroxy-2-butanone4-phosphate ⇌ 2 H2O + Phosphate + H+ + 6-7-Dimethyl-8--1-D-ribityllumazine  (cytosol_0)
   Genes: kb|g.24499.CDS.950

3. 6 7 Dimethyl 8 1 D ribityllumazine 6 7 dimethyl 8 1 D ribityllumazine 2 3 butanediyltransferase, EC 2.5.1.9
   H+ + 2 6-7-Dimethyl-8--1-D-ribityllumazine → Riboflavin + 4--1-D-Ribitylamino-5-aminouracil  (cytosol_0)
   Genes: kb|g.24499.CDS.1337

4. ATP:riboflavin 5'-phosphotransferase, EC 2.7.1.26
   ATP + Riboflavin ⇌ ADP + FMN + H+  (cytosol_0)
   Genes: (kb|g.24499.CDS.2374) and (kb|g.24499.CDS.2374)

5. ATP:FMN adenylyltransferase, EC 2.7.7.2
   ATP + FMN → PPi + FAD  (cytosol_0)
   Genes: (kb|g.24499.CDS.2374) and (kb|g.24499.CDS.2374)

6. GTP 7 8 8 9 dihydrolase diphosphate forming, EC 3.5.4.25
   3 H2O + GTP → PPi + Formate + 3 H+ + 2,5-Diamino-6-(5'-phosphoribosylamino)-4-pyrimidineone  (cytosol_0)
   Genes: kb|g.24499.CDS.2762

7. 2 5 Diamino 6 hydroxy 4 5 phosphoribosylamino pyrimidine 2 aminohydrolase, EC 3.5.4.26
   H2O + H+ + 2,5-Diamino-6-(5'-phosphoribosylamino)-4-pyrimidineone → NH3 + 5-Amino-6--5-phosphoribosylaminouracil  (cytosol_0)
   Genes: (kb|g.24499.CDS.4151 or kb|g.24499.CDS.1834) and (kb|g.24499.CDS.1834)

8. 5-amino-6-(5-phosphoribitylamino)uracil:NADP+ 1'-oxidoreductase, EC 1.1.1.193
   NADP + 5-Amino-6--5-phosphoribitylaminouracil ⇌ NADPH + H+ + 5-Amino-6--5-phosphoribosylaminouracil  (cytosol_0)
   Genes: ((kb|g.24499.CDS.4151 or kb|g.24499.CDS.1834)) or ((kb|g.24499.CDS.1834 or kb|g.24499.CDS.4151))

9. pyrimidine phosphatase, EC 3.1.3.-, 3.1.3.104
   5-Amino-6--5-phosphoribitylaminouracil + H2O → Phosphate + 4--1-D-Ribitylamino-5-aminouracil  (cytosol_0)
   Genes: unknown gene

Genes: kb|g.24499.CDS.2762, kb|g.24499.CDS.2374, kb|g.24499.CDS.950, kb|g.24499.CDS.1337, kb|g.24499.CDS.4151, kb|g.24499.CDS.1834